One subsystem of 1226753.6 (emmamglass/ProbioticsAndWomensHealth), a genome-scale metabolic model of Mycolicibacterium mucogenicum DSM 44124: 9 reactions and 6 genes.
The model file names no subsystems; reactions are grouped by the subsystem or pathway that their identifiers have in BiGG, VMH, KEGG or MetaCyc, so a group may be only a fragment of its pathway.
The model names genes by KEGG entries, such as psuu:Psuf_000870. These are probably homologs, not this organism's own genes.

1. 3alpha,7alpha-dihydroxy-5beta-cholestanoyl-CoA 25-epimerase, EC 5.1.99.4
   (25R)-3alpha,7alpha-Dihydroxy-5beta-cholestanoyl-CoA <-> (25S)-3alpha,7alpha-Dihydroxy-5beta-cholestanoyl-CoA  (cytosol)
   Genes: psuu:Psuf_000870 or mgo:AFA91_09890 or myv:G155_22520 or myv:G155_05635

2. 3alpha,7alpha,12alpha-trihydroxy-5beta-cholestan-26-oyl-CoA25-epimerase, EC 5.1.99.4
   (25R)-3alpha,7alpha,12alpha-Trihydroxy-5beta-cholestan-26-oyl-CoA <-> (25S)-3alpha,7alpha,12alpha-Trihydroxy-5beta-cholestan-26-oyl-CoA  (cytosol)
   Genes: psuu:Psuf_000870 or mgo:AFA91_09890 or myv:G155_22520 or myv:G155_05635

3. 3Alpha,7Alpha,24-Trihydroxy-5Beta-Cholestanoyl-Coa Hydro-Lyase [3Alpha,7Alpha-Dihydroxy-5Beta-Cholest-24-Enoyl-Coa-Forming], EC 4.2.1.107
   H2O + 3alpha,7alpha-Dihydroxy-5beta-cholest-24-enoyl-CoA <-> 3alpha,7alpha,24-Trihydroxy-5beta-cholestanoyl-CoA  (cytosol)
   Genes: pcay:FRD00_09620

4. (24R,25R)-3alpha,7alpha,12alpha,24-tetrahydroxy-5beta-cholestanoyl-CoA hydro-lyase, EC 4.2.1.107
   (24R,25R)-3alpha,7alpha,12alpha,24-Tetrahydroxy-5beta-cholestan-26- oyl-CoA <-> H2O + 3alpha,7alpha,12alpha-Trihydroxy-5beta-cholest-24-enoyl-CoA  (cytosol)
   Genes: pcay:FRD00_09620

5. 3alpha,7alpha,12alpha,24-tetrahydroxy-5beta-cholestanoyl-CoA:NAD+ oxidoreductase, EC 1.1.1.35
   NAD + (24R,25R)-3alpha,7alpha,12alpha,24-Tetrahydroxy-5beta-cholestan-26- oyl-CoA <-> 3alpha,7alpha,12alpha-Trihydroxy-5beta-24-oxocholestanoyl-CoA + NADH + H+  (cytosol)
   Genes: pcay:FRD00_09620

6. Glycochenodeoxycholate amidohydrolase, EC 3.5.1.24
   Glycochenodeoxycholate + H2O <-> Chenodiol + Glycine  (cytosol)
   Genes: blag:BLTE_23450

7. Glycocholate amidohydrolase, EC 3.5.1.24
   Glycocholate + H2O <-> Cholate + Glycine  (cytosol)
   Genes: blag:BLTE_23450

8. Taurocholate amidohydrolase, EC 3.5.1.24
   Taurocholate + H2O <-> Taurine + Cholate  (cytosol)
   Genes: blag:BLTE_23450

9. chenodeoxycholoyltaurine amidohydrolase, EC 3.5.1.24, 3.5.1.74
   Taurochenodeoxycholate + H2O <-> Taurine + Chenodiol  (cytosol)
   Genes: blag:BLTE_23450

Genes: psuu:Psuf_000870, mgo:AFA91_09890, myv:G155_22520, myv:G155_05635, pcay:FRD00_09620, blag:BLTE_23450

Subsystem: Primary bile acid biosynthesis